One subsystem of ST32125_grampos_2022gapclosed (jeremymchacon/comets_protocols), a genome-scale metabolic model of an organism or community that the file does not name: 3 reactions and 6 genes.
The model file names no subsystems; reactions are grouped by the subsystem or pathway that their identifiers have in BiGG, VMH, KEGG or MetaCyc, so a group may be only a fragment of its pathway.

1. D Fructose 1 phosphate D glyceraldehyde 3 phosphate lyase, EC 4.1.2.13
   D-Fructose 1-phosphate <=> Dihydroxyacetone phosphate + D-Glyceraldehyde  (cytosol)
   Genes: ST2767730329

2. Mannose 1 phosphate guanylyltransferase, EC 2.7.7.13
   GTP + H+ + D-Mannose 1-phosphate => GDP-D-mannose + Diphosphate  (cytosol)
   Genes: G_ST2767727518 or ST2767727975 or ST2767729857

3. D sorbitol dehydrogenase  D fructose producing, EC 1.1.1.15
   NAD+ + D-Sorbitol => D-Fructose + H+ + NADH  (cytosol)
   Genes: G_ST2767728687 or ST2767729257

Subsystem: Fructose and mannose metabolism